Lreu_draft_2 (Lactobacillus_reuteri_MM41A_GEM): Reactions with no subsystem
Organism: Limosilactobacillus reuteri
132 reactions and 168 genes.

- H+ + Nicotinamide adenine dinucleotide - reduced + Phenylacetaldehyde ⇌ Nicotinamide adenine dinucleotide + Phenylethyl alcohol in the cytosol. Aryl alcohol dehydrogenase, encoded by (MBLCLPDI_01648) or (MBLCLPDI_01735).
- Apoprotein + Coenzyme A → Acyl carrier protein + H+ + Adenosine 3',5'-bisphosphate in the cytosol. Acyl carrier protein synthase, encoded by ((LLMG_RS08960_missing and MBLCLPDI_00272) or (MBLCLPDI_00272 or MBLCLPDI_01086)) or ((MBLCLPDI_01292 and MBLCLPDI_00272) or (lp_1672_missing and MBLCLPDI_00272)).
- Acyl carrier protein + Malonyl CoA → Coenzyme A + Malonyl acyl carrier protein in the cytosol. Malonyl CoAacyl carrier protein S malonyltransferase, encoded by MBLCLPDI_01085.
- Butyryl acyl carrier protein + H+ + Malonyl acyl carrier protein → 3 Oxohexanoyl acyl carrier protein + Acyl carrier protein + CO2 in the cytosol. Butyryl acyl carrier proteinmalonyl acyl carrier proteinC acyltransferase decarboxylating, encoded by MBLCLPDI_01083.
- 3 Oxohexanoyl acyl carrier protein + H+ + Nicotinamide adenine dinucleotide phosphate - reduced → 3 Hydroxyhexanoyl acp + Nicotinamide adenine dinucleotide phosphate in the cytosol. 3R 3 Hydroxyhexanoyl acyl carrier proteinNADP oxidoreductase, encoded by MBLCLPDI_00175 or MBLCLPDI_01084.
- 3 Hydroxyhexanoyl acp → Trans Hex 2 enoyl acp + H2O in the cytosol. 3R 3 Hydroxybutanoyl acyl carrier protein hydro lyase, encoded by ((MBLCLPDI_01089 or LLMG_RS08935_missing) or (MBLCLPDI_01450 or MBLCLPDI_01089 or MBLCLPDI_01081)) or (lp_1677_missing or MBLCLPDI_01089).
- Trans Hex 2 enoyl acp + H+ + Nicotinamide adenine dinucleotide - reduced → Hexanoyl acyl carrier protein + Nicotinamide adenine dinucleotide in the cytosol. Hexanoyl acyl carrier proteinmalonyl CoA C acyltransferase, encoded by MBLCLPDI_01077.
- H+ + Hexanoyl acyl carrier protein + Malonyl acyl carrier protein → 3 Oxooctanoyl acyl carrier protein + Acyl carrier protein + CO2 in the cytosol. Hexanoyl acyl carrier proteinmalonyl acyl carrier protein C acyltransferase, encoded by MBLCLPDI_01083.
- 3 Oxooctanoyl acyl carrier protein + H+ + Nicotinamide adenine dinucleotide phosphate - reduced → 3 Hydroxyoctanoyl acyl carrier protein + Nicotinamide adenine dinucleotide phosphate in the cytosol. 3R 3 Hydroxyoctanoyl acyl carrier proteinNADP oxidoreductase, encoded by MBLCLPDI_00175 or MBLCLPDI_01084.
- 3 Hydroxyoctanoyl acyl carrier protein → Trans Oct 2 enoyl acp + H2O in the cytosol. 3R 3 Hydroxybutanoyl acyl carrier protein hydro lyase, encoded by ((MBLCLPDI_01089 or LLMG_RS08935_missing) or (MBLCLPDI_01450 or MBLCLPDI_01089 or MBLCLPDI_01081)) or (lp_1677_missing or MBLCLPDI_01089).
- Trans Oct 2 enoyl acp + H+ + Nicotinamide adenine dinucleotide - reduced → Nicotinamide adenine dinucleotide + Octanoyl acyl carrier protein in the cytosol. Octanoyl acyl carrier proteinmalonyl CoA C acyltransferase, encoded by MBLCLPDI_01077.
- H+ + Malonyl acyl carrier protein + Octanoyl acyl carrier protein → 3 Oxodecanoyl acyl carrier protein + Acyl carrier protein + CO2 in the cytosol. Octanoyl acyl carrier proteinmalonyl acyl carrier protein C acyltransferase decarboxylating, encoded by MBLCLPDI_01083.
- 3 Oxodecanoyl acyl carrier protein + H+ + Nicotinamide adenine dinucleotide phosphate - reduced → 3R 3 Hydroxydecanoyl acyl carrier protein + Nicotinamide adenine dinucleotide phosphate in the cytosol. 3R 3 Hydroxydecanoyl acyl carrier proteinNADP oxidoreductase, encoded by MBLCLPDI_00175 or MBLCLPDI_01084.
- 3R 3 Hydroxydecanoyl acyl carrier protein → Trans Dec 2 enoyl acyl carrier protein + H2O in the cytosol. 3R 3 Hydroxybutanoyl acyl carrier protein hydro lyase, encoded by ((MBLCLPDI_01089 or LLMG_RS08935_missing) or (MBLCLPDI_01450 or MBLCLPDI_01089 or MBLCLPDI_01081)) or (lp_1677_missing or MBLCLPDI_01089).
- Trans Dec 2 enoyl acyl carrier protein + H+ + Nicotinamide adenine dinucleotide - reduced → Decanoyl acyl carrier protein + Nicotinamide adenine dinucleotide in the cytosol. Decanoyl acyl carrier proteinmalonyl CoA C acyltransferase, encoded by MBLCLPDI_01077.
- Decanoyl acyl carrier protein + H+ + Malonyl acyl carrier protein → 3 Oxododecanoyl acyl carrier protein + Acyl carrier protein + CO2 in the cytosol. Decanoyl acyl carrier proteinmalonyl acyl carrier protein C acyltransferase, encoded by MBLCLPDI_01083.
- 3 Oxododecanoyl acyl carrier protein + H+ + Nicotinamide adenine dinucleotide phosphate - reduced → 3 Hydroxydodecanoyl acyl carrier protein + Nicotinamide adenine dinucleotide phosphate in the cytosol. 3R 3 Hydroxydodecanoyl acyl carrier proteinNADP oxidoreductase, encoded by MBLCLPDI_00175 or MBLCLPDI_01084.
- 3 Hydroxydodecanoyl acyl carrier protein → Trans Dodec 2 enoyl acyl carrier protein + H2O in the cytosol. 3R 3 Hydroxybutanoyl acyl carrier protein hydro lyase, encoded by ((MBLCLPDI_01089 or LLMG_RS08935_missing) or (MBLCLPDI_01450 or MBLCLPDI_01089 or MBLCLPDI_01081)) or (lp_1677_missing or MBLCLPDI_01089).
- Trans Dodec 2 enoyl acyl carrier protein + H+ + Nicotinamide adenine dinucleotide - reduced → Dodecanoyl acyl carrier protein + Nicotinamide adenine dinucleotide in the cytosol. Dodecanoyl acyl carrier protein malonyl CoA C acyltransferase, encoded by MBLCLPDI_01077.
- Dodecanoyl acyl carrier protein + H+ + Malonyl acyl carrier protein → 3 Oxotetradecanoyl acyl carrier protein + Acyl carrier protein + CO2 in the cytosol. Dodecanoyl acyl carrier proteinmalonyl acyl carrier protein C acyltransferase, encoded by MBLCLPDI_01083.
- 3 Oxotetradecanoyl acyl carrier protein + H+ + Nicotinamide adenine dinucleotide phosphate - reduced → 3R 3 Hydroxytetradecanoyl acyl carrier protein + Nicotinamide adenine dinucleotide phosphate in the cytosol. 3R 3 Hydroxytetradecanoyl acyl carrier proteinNADP oxidoreductase, encoded by MBLCLPDI_00175 or MBLCLPDI_01084.
- 3R 3 Hydroxytetradecanoyl acyl carrier protein → Trans Tetradec 2 enoyl acyl carrier protein + H2O in the cytosol. 3R 3 Hydroxypalmitoyl acyl carrier protein hydro lyase, encoded by ((MBLCLPDI_01089 or LLMG_RS08935_missing) or (MBLCLPDI_01450 or MBLCLPDI_01089 or MBLCLPDI_01081)) or (lp_1677_missing or MBLCLPDI_01089).
- Trans Tetradec 2 enoyl acyl carrier protein + H+ + Nicotinamide adenine dinucleotide - reduced → Nicotinamide adenine dinucleotide + Tetradecanoyl acyl carrier protein in the cytosol. Tetradecanoyl acyl carrier proteinmalonyl CoA C acyltransferase, encoded by MBLCLPDI_01077.
- 0.03 Cis Hexadec 2 enoyl acyl carrier protein + 0.005 Cis Tetradec 2 enoyl acyl carrier protein + 0.01 1 Acyl sn glycerol 3 phosphate lactis specific + 0.13 Cyclopropanoyl octadecanoyl acyl carrier protein + 0.295 Hexadecanoyl acyl carrier protein + 0.01 Octadecanoyl acyl carrier protein + 0.44 Cis Octadec 2 enoyl acyl carrier protein + 0.09 Tetradecanoyl acyl carrier protein → Acyl carrier protein + 0.01 Phosphatidic acid Lactis specific in the cytosol. 1 Acyl glycerol 3 phosphate acyltransferase lactis specific specific, encoded by MBLCLPDI_00765.
- CTP + H+ + 0.01 Phosphatidic acid Lactis specific ⇌ 0.01 CDPdiacylglycerol lactis specific + Diphosphate in the cytosol. CDP Diacylglycerol synthetase Lactis specific, encoded by MBLCLPDI_00776.
- 0.01 CDPdiacylglycerol lactis specific + Glycerol 3-phosphate ⇌ CMP + H+ + 0.01 Phosphatidylglycerophosphate lactis specific in the cytosol. Phosphatidylglycerol synthase lactis specific, encoded by MBLCLPDI_00571.
- H2O + Phosphatidylglycerophosphate lactis specific → Phospatidylglycerol Lactis specific + Phosphate in the cytosol. Phosphatidylglycerol phosphate phosphatase (LRE specific), encoded by MBLCLPDI_00188.
- 0.0064 capsular polysaccharide linkage unit, LRE specific + 0.00074 DNA composition lactis specific + 0.00015 Lipoteichoic acid n16 with 0 38 ala and 062 gal + 0.119 Peptidoglycan + 0.004201 Protein for biomass lactis specific v3 + 0.00329 RNA biosynthesis lactis + 39.4 ATP + 0.000138 Cardiolipin lactis specific + 0.0002 Coenzyme A + 9.6e-05 Diglucosyl 1 2 diacylglycerol + 39.4 H2O + 1.3e-05 1-lysyl-phosphatidyl glycerol (LRE specific) + 1.3e-05 Monoglucosyl 1 2 diacylglycerol + 0.002 Nicotinamide adenine dinucleotide + 6.1e-05 Phospatidylglycerol Lactis specific + 1e-05 5,6,7,8-Tetrahydrofolate + 1e-05 Thiamine diphosphate + 0.0002 Undecaprenyl diphosphate → 39.4 ADP + 39.4 H+ + 39.4 Phosphate in the cytosol. Biomass equation LLA specific, no gene assigned.
- 0.0064 capsular polysaccharide linkage unit, LRE specific + 0.00074 DNA composition lactis specific + 0.00015 Lipoteichoic acid n16 with 0 38 ala and 062 gal + 0.119 Peptidoglycan + 0.004201 Protein for biomass lactis specific v3 + 0.00329 RNA biosynthesis lactis + 0.000138 Cardiolipin lactis specific + 0.0002 Coenzyme A + 9.6e-05 Diglucosyl 1 2 diacylglycerol + H2O + 1.3e-05 1-lysyl-phosphatidyl glycerol (LRE specific) + 1.3e-05 Monoglucosyl 1 2 diacylglycerol + 0.002 Nicotinamide adenine dinucleotide + 6.1e-05 Phospatidylglycerol Lactis specific + 1e-05 5,6,7,8-Tetrahydrofolate + 1e-05 Thiamine diphosphate + 0.0002 Undecaprenyl diphosphate → in the cytosol. Biomass equation LLA specific, no gene assigned. Closed in the default model.
- 0.02 Phospatidylglycerol Lactis specific ⇌ 0.01 Cardiolipin lactis specific + Glycerol in the cytosol. Cardiolipin Synthase lactis specific, encoded by (MBLCLPDI_01949) or (MBLCLPDI_00053).
- L-Lysine-tRNA (Lys) + Phospatidylglycerol Lactis specific → 1-lysyl-phosphatidyl glycerol (LRE specific) + TRNA(Lys) in the cytosol. lysylphosphatidyl-glycerol synthetase, encoded by MBLCLPDI_01680.
- ATP + L-Lysine + TRNA(Lys) → AMP + H+ + L-Lysine-tRNA (Lys) + Diphosphate in the cytosol. Lysyl tRNA synthetase, encoded by MBLCLPDI_00289.
- 0.086 L-Alanyl-tRNA(Ala) + 0.041 L-Arginyl-tRNA(Arg) + 0.059 L-Asparaginyl-tRNA(Asn) + 0.031 L-Aspartyl-tRNA(Asp) + 0.306 ATP + 0.034 L-Cysteinyl-tRNA(Cys) + 0.064 L-Glutaminyl-tRNA(Gln) + 0.036 L-Glutamyl-tRNA(Glu) + 0.092 Glycyl-tRNA(Gly) + 2 GTP + 2.306 H2O + 0.015 L-Histidyl-tRNA(His) + 0.061 L-Isoleucyl-tRNA(Ile) + 0.087 L-Leucyl-tRNA(Leu) + 0.072 L-Lysine-tRNA (Lys) + 0.025 L-Methionyl-tRNA (Met) + 0.038 L-Phenylalanyl-tRNA(Phe) + 0.035 L-Prolyl-tRNA(Pro) + 0.051 L-Seryl-tRNA(Ser) + 0.056 L-Threonyl-tRNA(Thr) + 0.017 L-Tryptophanyl-tRNA(Trp) + 0.027 L-Tyrosyl-tRNA(Tyr) + 0.072 L-Valyl-tRNA(Val) → 0.001 Protein for biomass Lactis specific v1 + 0.306 ADP + 2 GDP + 2.306 H+ + 2.306 Phosphate + 0.086 TRNA(Ala) + 0.041 TRNA(Arg) + 0.059 TRNA Asn C10H17O10PR2 + 0.031 TRNA(Asp) + 0.034 TRNA(Cys) + 0.064 TRNA(Gln) + 0.036 TRNA (Glu) + 0.092 TRNA(Gly) + 0.015 TRNA(His) + 0.061 TRNA(Ile) + 0.087 TRNA(Leu) + 0.072 TRNA(Lys) + 0.025 TRNA(Met) + 0.038 TRNA(Phe) + 0.035 TRNA(Pro) + 0.051 TRNA(Ser) + 0.056 TRNA(Thr) + 0.017 TRNA(Trp) + 0.027 TRNA(Tyr) + 0.072 TRNA(Val) in the cytosol. Protein synthesis LLA for lactis v1, no gene assigned. Closed in the default model.
- L-Alanine + ATP + TRNA(Ala) → L-Alanyl-tRNA(Ala) + AMP + H+ + Diphosphate in the cytosol. Alanyl tRNA synthetase, encoded by MBLCLPDI_00583.
- 0.087 L-Alanyl-tRNA(Ala) + 0.042 L-Arginyl-tRNA(Arg) + 0.047 L-Asparaginyl-tRNA(Asn) + 0.047 L-Aspartyl-tRNA(Asp) + 0.306 ATP + 0.049 L-Cysteinyl-tRNA(Cys) + 0.055 L-Glutaminyl-tRNA(Gln) + 0.055 L-Glutamyl-tRNA(Glu) + 0.059 Glycyl-tRNA(Gly) + 2 GTP + 2.307 H2O + 0.018 L-Histidyl-tRNA(His) + 0.058 L-Isoleucyl-tRNA(Ile) + 0.088 L-Leucyl-tRNA(Leu) + 0.056 L-Lysine-tRNA (Lys) + 0.02 L-Methionyl-tRNA (Met) + 0.04 L-Phenylalanyl-tRNA(Phe) + 0.043 L-Prolyl-tRNA(Pro) + 0.059 L-Seryl-tRNA(Ser) + 0.066 L-Threonyl-tRNA(Thr) + 0.008 L-Tryptophanyl-tRNA(Trp) + 0.03 L-Tyrosyl-tRNA(Tyr) + 0.073 L-Valyl-tRNA(Val) → 0.001 Protein for biomass lactis specific v3 + 0.306 ADP + 2 GDP + 2.306 H+ + 2.306 Phosphate + 0.087 TRNA(Ala) + 0.042 TRNA(Arg) + 0.047 TRNA Asn C10H17O10PR2 + 0.047 TRNA(Asp) + 0.049 TRNA(Cys) + 0.055 TRNA(Gln) + 0.055 TRNA (Glu) + 0.059 TRNA(Gly) + 0.018 TRNA(His) + 0.058 TRNA(Ile) + 0.088 TRNA(Leu) + 0.056 TRNA(Lys) + 0.02 TRNA(Met) + 0.04 TRNA(Phe) + 0.043 TRNA(Pro) + 0.059 TRNA(Ser) + 0.066 TRNA(Thr) + 0.008 TRNA(Trp) + 0.03 TRNA(Tyr) + 0.073 TRNA(Val) in the cytosol. Protein synthesis LLA for lactis v3, no gene assigned.
- ATP + L-Cysteine + TRNA(Cys) → AMP + L-Cysteinyl-tRNA(Cys) + H+ + Diphosphate in the cytosol. Cysteinyl tRNA synthetase, encoded by MBLCLPDI_00330.
- ATP + L-Glutamate + TRNA(Gln) → AMP + Glutamine tRNA charged with glutamate + H+ + Diphosphate in the cytosol. Glutamyl tRNAgln synthetase, encoded by MBLCLPDI_01336.
- ATP + Glutamine tRNA charged with glutamate + Ammonium → AMP + L-Glutaminyl-tRNA(Gln) + H+ + Diphosphate in the cytosol. Glutaminyl tRNA synthetase, encoded by MBLCLPDI_01592 and MBLCLPDI_01593 and LLMG_RS00930_missing.
- ATP + L-Glutamine + L-Glutamyl-tRNA(Glu) + H2O ⇌ ADP + L-Glutaminyl-tRNA(Gln) + L-Glutamate + H+ + Phosphate in the cytosol. glutamyl-tRNA(Gln):L-glutamine amido-ligase (ADP-forming), encoded by MBLCLPDI_01592 or MBLCLPDI_01593 or MBLCLPDI_01594.
- ATP + Glycine + TRNA(Gly) → AMP + Glycyl-tRNA(Gly) + H+ + Diphosphate in the cytosol. Glycyl tRNA synthetase, encoded by MBLCLPDI_00829 and MBLCLPDI_00828.
- ATP + L-Histidine + TRNA(His) → AMP + H+ + L-Histidyl-tRNA(His) + Diphosphate in the cytosol. Histidyl tRNA synthetase, encoded by MBLCLPDI_02010 or LLMG_RS06580_missing.
- ATP + L-Isoleucine + TRNA(Ile) → AMP + H+ + L-Isoleucyl-tRNA(Ile) + Diphosphate in the cytosol. Isoleucyl tRNA synthetase, encoded by MBLCLPDI_00680.
- ATP + L-Methionine + TRNA(Met) → AMP + H+ + L-Methionyl-tRNA (Met) + Diphosphate in the cytosol. Methionyl tRNA synthetase, encoded by MBLCLPDI_00228.
- ATP + L-Phenylalanine + TRNA(Phe) → AMP + H+ + L-Phenylalanyl-tRNA(Phe) + Diphosphate in the cytosol. Phenylalanyl tRNA synthetase, encoded by MBLCLPDI_01352 and MBLCLPDI_01353.
- ATP + L-Serine + TRNA(Ser) → AMP + H+ + Diphosphate + L-Seryl-tRNA(Ser) in the cytosol. Seryl tRNA synthetase, encoded by MBLCLPDI_00103.
- 0.01 Diglucosyl 1 2 diacylglycerol + 0.16 Phospatidylglycerol Lactis specific → 0.16 1 2 diacylglycerol lactis specific + 0.01 Lipoteichoic acid n16 Lactis specific in the cytosol. Lipoteichoic acid synthase LPL specific, no gene assigned.
- 0.01 1 2 diacylglycerol lactis specific + 2 UDPglucose → 0.01 Diglucosyl 1 2 diacylglycerol + 2 H+ + 2 UDP in the cytosol. 1 2 diacylglycerol 3 glucosyltransferase Lactis specific, encoded by LLMG_RS12135_missing and MBLCLPDI_01474.
- 0.01 1 2 diacylglycerol lactis specific + ATP → ADP + H+ + 0.01 Phosphatidic acid Lactis specific in the cytosol. Diacylglycerol kinase Lactis specific, encoded by MBLCLPDI_00825.
- H2O + 0.01 Phosphatidic acid Lactis specific → 0.01 1 2 diacylglycerol lactis specific + Phosphate in the cytosol. Phosphatidic acid phosphatase, no gene assigned.
- 0.01 1 2 diacylglycerol lactis specific + UDPglucose → H+ + 0.01 Monoglucosyl 1 2 diacylglycerol + UDP in the cytosol. UDP glucosyltransferase monoacylglycerol, encoded by MBLCLPDI_00672.
- 0.01 Monoglucosyl 1 2 diacylglycerol + UDPglucose → 0.01 Diglucosyl 1 2 diacylglycerol + H+ + UDP in the cytosol. UDP glucosyltransferase diacylglycerol, encoded by MBLCLPDI_00672.
- Lipoteichoic acid n16 Lactis specific + 20 D-Alanine + 20 ATP → Lipoteichoic acid n16 with 038 ala substitutions + 20 ADP + 20 Phosphate in the cytosol. D-Alanine lipoteichoic acid ligase, encoded by MBLCLPDI_00269 or MBLCLPDI_00270 or MBLCLPDI_00267.
- 0.01 Lipoteichoic acid n16 with 038 ala substitutions + 9.8 UDPgalactose → 0.01 Lipoteichoic acid n16 with 0 38 ala and 062 gal + 9.8 H+ + 9.8 UDP in the cytosol. Galactose lipoteichoic acid ligase, no gene assigned.
- 0.01 Lipoteichoic acid n16 Lactis specific + 6 D-Alanine + 6 ATP → 0.01 Lipoteichoic acid n16 with 038 ala substitutions + 6 ADP + 6 Phosphate in the cytosol. D Alanine lipoteichoic acid ligase, encoded by LLMG_RS06170_missing and MBLCLPDI_00270 and MBLCLPDI_00269 and MBLCLPDI_00267.
- Lipoteichoic acid n16 Lactis specific + 20 UDPglucose → Lipoteichoic acid (n=25 with glucose residues, LRE specific) + 20 H+ + 20 UDP in the cytosol. Glucose lipoteichoic acid ligase, encoded by MBLCLPDI_00085 or MBLCLPDI_01391 or MBLCLPDI_00086.
- 0.03 Cis Hexadec 2 enoyl acyl carrier protein + 0.005 Cis Tetradec 2 enoyl acyl carrier protein + 0.13 Cyclopropanoyl octadecanoyl acyl carrier protein + Glycerol 3-phosphate + 0.295 Hexadecanoyl acyl carrier protein + 0.01 Octadecanoyl acyl carrier protein + 0.44 Cis Octadec 2 enoyl acyl carrier protein + 0.09 Tetradecanoyl acyl carrier protein → Acyl carrier protein + 0.01 1 Acyl sn glycerol 3 phosphate lactis specific in the cytosol. Glycerol 3 phosphate acyltransferase Lactis specific, no gene assigned.
- H+ + Malonyl acyl carrier protein + Tetradecanoyl acyl carrier protein → 3 Oxohexadecanoyl acp + Acyl carrier protein + CO2 in the cytosol. Tetradecanoyl acyl carrier proteinmalonyl acyl carrier protein C acyltransferase, encoded by MBLCLPDI_01083.
- 3 Oxohexadecanoyl acp + H+ + Nicotinamide adenine dinucleotide phosphate - reduced → 3R 3 Hydroxypalmitoyl acyl carrier protein + Nicotinamide adenine dinucleotide phosphate in the cytosol. 3R 3 Hydroxypalmitoyl acyl carrier proteinNADP oxidoreductase, encoded by MBLCLPDI_00175 or MBLCLPDI_01084.
- 3R 3 Hydroxypalmitoyl acyl carrier protein → Trans Hexadec 2 enoyl acyl carrier protein + H2O in the cytosol. 3R 3 Hydroxypalmitoyl acyl carrier protein hydro lyase, encoded by ((LLMG_RS08935_missing or MBLCLPDI_01089) or (MBLCLPDI_01450 or MBLCLPDI_01089 or MBLCLPDI_01081)) or (lp_1677_missing or MBLCLPDI_01089).
- Trans Hexadec 2 enoyl acyl carrier protein + H+ + Nicotinamide adenine dinucleotide - reduced → Hexadecanoyl acyl carrier protein + Nicotinamide adenine dinucleotide in the cytosol. Hexadecanoyl acyl carrier proteinmalonyl CoA C acyltransferase, encoded by MBLCLPDI_01077.
- H+ + Hexadecanoyl acyl carrier protein + Malonyl acyl carrier protein → 3 Oxooctadecanoyl acp + Acyl carrier protein + CO2 in the cytosol. Hexadecanoyl acyl carrier proteinmalonyl acyl carrier protein C acyltransferase, encoded by MBLCLPDI_01083.
- 3 Oxooctadecanoyl acp + H+ + Nicotinamide adenine dinucleotide phosphate - reduced → 3R 3 Hydroxyoctadecanoyl acyl carrier protein + Nicotinamide adenine dinucleotide phosphate in the cytosol. 3R 3 Hydroxyoctadecanoyl acyl carrier proteinNADP oxidoreductase, encoded by MBLCLPDI_00175 or MBLCLPDI_01084.
- 3R 3 Hydroxyoctadecanoyl acyl carrier protein → Trans Octadec 2 enoyl acyl carrier protein + H2O in the cytosol. 3R 3 Hydroxyoctadecanoyl acyl carrier protein hydro lyase, encoded by ((LLMG_RS08935_missing or MBLCLPDI_01089) or (MBLCLPDI_01450 or MBLCLPDI_01089 or MBLCLPDI_01081)) or (lp_1677_missing or MBLCLPDI_01089).
- Trans Octadec 2 enoyl acyl carrier protein + H+ + Nicotinamide adenine dinucleotide - reduced → Nicotinamide adenine dinucleotide + Octadecanoyl acyl carrier protein in the cytosol. Octadecanoyl acyl carrier proteinmalonyl CoA C acyltransferase, encoded by MBLCLPDI_01077.
- Acetyl-CoA + H+ + Malonyl acyl carrier protein → Acetoacetyl acyl carrier protein + CO2 + Coenzyme A in the cytosol. beta-ketoacyl-ACP synthase III, encoded by lp_0588_missing or MBLCLPDI_01087.
- Acetoacetyl acyl carrier protein + H+ + Nicotinamide adenine dinucleotide phosphate - reduced → 3R 3 Hydroxybutanoyl acyl carrier protein + Nicotinamide adenine dinucleotide phosphate in the cytosol. 3R 3 Hydroxybutanoyl acyl carrier proteinNADP oxidoreductase, encoded by MBLCLPDI_00175 or MBLCLPDI_01084.
- 3R 3 Hydroxybutanoyl acyl carrier protein → But 2 enoyl acyl carrier protein + H2O in the cytosol. 3R 3 Hydroxybutanoyl acyl carrier protein hydro lyase, encoded by ((MBLCLPDI_01089 or LLMG_RS08935_missing) or (MBLCLPDI_01450 or MBLCLPDI_01089 or MBLCLPDI_01081)) or (lp_1677_missing or MBLCLPDI_01089).
- But 2 enoyl acyl carrier protein + H+ + Nicotinamide adenine dinucleotide - reduced → Butyryl acyl carrier protein + Nicotinamide adenine dinucleotide in the cytosol. Butyryl acyl carrier proteinmalonyl CoA C acyltransferase, encoded by MBLCLPDI_01077.
- Acetyl phosphate + H2O → Acetate + H+ + Phosphate in the cytosol. acylphosphatase, encoded by MBLCLPDI_01357.
- adenosyl-cobyric acid + D-1-Aminopropan-2-ol O-phosphate + ATP → Adenosyl cobinamide phosphate + ADP + H+ + Phosphate in the cytosol. Adenosylcobinamide-phosphate synthase, encoded by MBLCLPDI_01877.
- Adenosine-GDP-cobinamide + adenine ribotide phosphate (7-(5-phospho-α-D-ribosyl)adenine) → Co-alpha-[alpha-(adenin-9-yl)]-Co-beta-adenosylcobamide 5-phosphate + GMP + H+ in the cytosol. Adenine Adenosylcobalamin 5-phosphate synthase, encoded by MBLCLPDI_01854.
- Co-alpha-[alpha-(adenin-9-yl)]-Co-beta-adenosylcobamide 5-phosphate + H2O → Pseudo Coenzyme B12 (Co-alpha-[alpha-(adenin-7-yl)]-Co-beta-adenosylcobamide) + Phosphate in the cytosol. Adenine Adenosylcobalamide phosphate phosphatase, encoded by MBLCLPDI_01853.
- H2O + H+ + N6 Acetyl LL 2 6 diaminoheptanedioate → LL-2,6-Diaminoheptanedioate + Acetate in the cytosol. Acetyl diaminopimelate deacetylase, encoded by MBLCLPDI_00696.
- D-Alanine + ATP + D-Lactate ⇌ ADP + D-Alanyl-D-lactate + Phosphate in the cytosol. D-alanine-D-lactate ligase (reversible), encoded by MBLCLPDI_00526.
- 2-methylpropanal + H+ + Nicotinamide adenine dinucleotide - reduced ⇌ 2-methylpropanol + Nicotinamide adenine dinucleotide in the cytosol. 2-methylpropanol dehydrogenase, encoded by MBLCLPDI_01890.
- Acetyl-CoA + H2O + 2,3,4,5-Tetrahydrodipicolinate ⇌ N-Acetyl-L-2-amino-6-oxopimelate + Coenzyme A in the cytosol. apolipoprotein N-acyl transferase, encoded by MBLCLPDI_00695.
- L-Arginine + H2O → L-Citrulline + H+ + Ammonia in the cytosol. Arginine deiminase, encoded by MBLCLPDI_00494.
- S-Adenosyl-L-methionine + Cis Octadec 2 enoyl acyl carrier protein → S-Adenosyl-L-homocysteine + Cyclopropanoyl octadecanoyl acyl carrier protein + H+ in the cytosol. Cyclopropane fatty acid synthase n180, encoded by MBLCLPDI_00135 or lp_1696_missing.
- 4 H2O + 4 UDPglucose ⇌ capsular polysaccharide linkage unit, LRE specific + 5 H+ + 3 UDP + UMP in the cytosol. CPS synthase complex, LRE specific, encoded by MBLCLPDI_01915 or MBLCLPDI_01521 or MBLCLPDI_01162 or MBLCLPDI_01523 or MBLCLPDI_01527.
- 2 DTDP 6 deoxy L mannose [cytosol] + 4 H2O [cytosol] + UDPglucose [cytosol] + UDPgalactose [cytosol] ⇌ capsular polysaccharide linkage unit LRE specific [default] + 2 DTDP [cytosol] + 5 H+ [cytosol] + UDP [cytosol] + UMP [cytosol]. CPS synthase complex LPL specific, encoded by (lp_1177_missing and lp_1178_missing and MBLCLPDI_01521 and MBLCLPDI_01527 and lp_1181_missing and lp_1182_missing and lp_1183_missing and lp_1184_missing and lp_1185_missing) or (lp_1197_missing and lp_1198_missing and MBLCLPDI_01162 and lp_1201_missing and lp_1202_missing and lp_1203_missing and lp_1204_missing and lp_1205_missing and lp_1206_missing) or (lp_1215_missing and lp_1216_missing and lp_1220_missing and lp_1221_missing and lp_1222_missing and lp_1224_missing and lp_1225_missing and lp_1226_missing and lp_1227_missing) or (lp_2099_missing and lp_2100_missing and lp_2101_missing and lp_2102_missing and lp_2103_missing and lp_2104_missing and lp_2106_missing and lp_2107_missing and lp_2108_missing).
- H2O + L-Homocysteine → 2-Oxobutanoate + Hydrogen sulfide + Ammonium in the cytosol. cystathionine gamma/beta-lyase, encoded by MBLCLPDI_00320.
- DCMP + H2O → DUMP + Ammonia in the cytosol. DCMP deaminase, encoded by MBLCLPDI_00726.
- 1,4-Dihydroxy-2-naphthoate + Nicotinamide adenine dinucleotide + All-trans-Octaprenyl diphosphate → 2-Demethylmenaquinone 8 + CO2 + Nicotinamide adenine dinucleotide - reduced + Diphosphate in the cytosol. 1 4 dihydroxy 2 naphthoate octaprenyltransferase, encoded by MBLCLPDI_01210.
- 1.37 ATP + 0.32 DATP + 0.18 DCTP + 0.18 DGTP + 0.32 DTTP + 1.37 H2O → 0.01 DNA composition lactis specific + 1.37 ADP + 1.37 H+ + 1.37 Phosphate + Diphosphate in the cytosol. DNA synthesis LLA specific, no gene assigned.
- 5,6-dihydrouracil + Nicotinamide adenine dinucleotide phosphate ⇌ H+ + Nicotinamide adenine dinucleotide phosphate - reduced + Uracil in the cytosol. dihydrouracil dehydrogenase (NADP), encoded by MBLCLPDI_01447 or MBLCLPDI_01446.
- H2O + Inorganic triphosphate → H+ + Phosphate + Diphosphate in the cytosol. exopolyphosphatase, encoded by MBLCLPDI_00222 or MBLCLPDI_00367 or MBLCLPDI_00365.
- Fumarate + H+ + Nicotinamide adenine dinucleotide - reduced ⇌ Nicotinamide adenine dinucleotide + Succinate in the cytosol. Fumarate reductase NADH, encoded by MBLCLPDI_01688.
- D-Galactose ⇌ Alpha D galactose in the cytosol. Aldose 1 epimerase, encoded by lp_1731_missing or MBLCLPDI_01697 or lp_0826_missing.
- Alpha D galactose + ATP → ADP + Alpha-D-Galactose 1-phosphate + H+ in the cytosol. Galactokinase, encoded by MBLCLPDI_01933.
- H+ + L-Malate → CO2 + L-Lactate in the cytosol. Malolactic enzyme, encoded by MBLCLPDI_01690.
- D-Mannitol + Nicotinamide adenine dinucleotide ⇌ D-Fructose + H+ + Nicotinamide adenine dinucleotide - reduced in the cytosol. D-mannitol dehydrogenase, encoded by MBLCLPDI_02022.
- Hydrogen peroxide + H+ + Nicotinamide adenine dinucleotide - reduced → 2 H2O + Nicotinamide adenine dinucleotide in the cytosol. NADH peroxidase (EC 1.11.1.1), encoded by (MBLCLPDI_00072) or (b0606_missing and MBLCLPDI_01199). Closed in the default model.
- H+ + Nicotinamide adenine dinucleotide phosphate - reduced + Ubiquinone-8 → Nicotinamide adenine dinucleotide phosphate + Ubiquinol-8 in the cytosol. Quinone oxidoreductase, encoded by MBLCLPDI_01826.
- H+ + Nicotinamide adenine dinucleotide - reduced + O2 → Hydrogen peroxide + Nicotinamide adenine dinucleotide in the cytosol. NADH oxidase (EC 1.6.3.1, 1.6.3.3), encoded by ((LLMG_RS08890_missing or MBLCLPDI_00072) or (MBLCLPDI_01778)) or (lp_0760_missing or lp_0766_missing or lp_1925_missing or lp_1941_missing or MBLCLPDI_00072 or lp_1350_missing).
- 2 H+ + 2 Nicotinamide adenine dinucleotide - reduced + O2 → 2 H2O + 2 Nicotinamide adenine dinucleotide in the cytosol. NADH oxidase H2O forming, encoded by ((MBLCLPDI_00072 or LLMG_RS08890_missing) or (MBLCLPDI_01778)) or (lp_0760_missing or lp_0766_missing or lp_1925_missing or lp_1941_missing or MBLCLPDI_00072 or lp_1350_missing). Closed in the default model.
- Undecaprenyl phosphate + UDP-N-acetylmuramoyl-L-alanyl-D-glutamyl-meso-2,6-diaminopimeloyl-D-alanyl-D-lactate → Undecaprenyl-diphospho-N-acetylmuramoyl-L-alanyl-D-glutamyl-meso-2,6-diaminopimeloyl-D-alanyl-D-lactate + UMP in the cytosol. phospho-N-acetylmuramoyl-pentapeptide-transferase (meso-2,6-diaminopimelate), encoded by MBLCLPDI_00670.
- UDP-N-acetyl-D-glucosamine + Undecaprenyl-diphospho-N-acetylmuramoyl-L-alanyl-D-glutamyl-meso-2,6-diaminopimeloyl-D-alanyl-D-lactate → H+ + Undecaprenyl-diphospho-N-acetylmuramoyl-(N-acetylglucosamine)-L-alanyl-D-glutamyl-meso-2,6-diaminopimeloyl-D-alanyl-D-lactate + UDP in the cytosol. UDP-N-acetylglucosamine-N-acetylmuramyl-(pentapeptide)pyrophosphoryl-undecaprenol N-acetylglucosamine transferase, encoded by MBLCLPDI_00672.
- Undecaprenyl-diphospho-N-acetylmuramoyl-(N-acetylglucosamine)-L-alanyl-D-glutamyl-meso-2,6-diaminopimeloyl-D-alanyl-D-lactate → peptidoglycan with D-lac as C-terminal residue to form pentadepsipeptide + Undecaprenyl diphosphate in the cytosol. peptidoglycan glycosyltransferase, encoded by (MBLCLPDI_01007 and MBLCLPDI_01404 and MBLCLPDI_00669) or (MBLCLPDI_01007 and MBLCLPDI_01404 and MBLCLPDI_01346).
- Coenzyme A + Nicotinamide adenine dinucleotide + Propanal ⇌ H+ + Nicotinamide adenine dinucleotide - reduced + Propanoyl-CoA in the cytosol. propanal dehydrogenase (CoA-propanoylating), encoded by MBLCLPDI_01891.
- ADP + Propanoyl phosphate ⇌ ATP + Propionate (n-C3:0) in the cytosol. propionate kinase, encoded by MBLCLPDI_01889.
- Undecaprenyl-diphospho-N-acetylmuramoyl-(N-acetylglucosamine)-L-alanyl-D-glutamyl-L-lysyl-D-alanyl-D-alanine → Peptidoglycan + Undecaprenyl diphosphate in the cytosol. Peptidoglycan glycosyltransferase, encoded by (MBLCLPDI_01404 and MBLCLPDI_01007 and MBLCLPDI_00669) or (MBLCLPDI_01404 and MBLCLPDI_01007 and MBLCLPDI_01346).
- Propane-1,3-diol + Nicotinamide adenine dinucleotide ⇌ 3-Hydroxypropanal + H+ + Nicotinamide adenine dinucleotide - reduced in the cytosol. 1,3-propanediol dehydrogenase, encoded by MBLCLPDI_00032.
- 3-Hydroxypropanal + Coenzyme A + Nicotinamide adenine dinucleotide → 3-Hydroxypropionyl-CoA + H+ + Nicotinamide adenine dinucleotide - reduced in the cytosol. aldehyde dehydrogenase, encoded by MBLCLPDI_00350 or MBLCLPDI_01891.
- 3-Hydroxypropionyl-CoA + Phosphate → 3-Hydroxypropionyl phosphate + Coenzyme A in the cytosol. Phosphate propanoyltransferase, encoded by MBLCLPDI_01896.
- 3-Hydroxypropionyl phosphate + ADP → 3-Hydroxypropanoate + ATP in the cytosol. Propionate kinase, encoded by MBLCLPDI_01889.
- Farnesyl diphosphate + 4 Isopentenyl diphosphate → All-trans-Heptaprenyl diphosphate + 4 Diphosphate in the cytosol. Prenyl transferase, encoded by MBLCLPDI_01211.
- Phosphate + Pyrimidine nucleoside ⇌ Pyrimidine + Alpha-D-Ribose 1-phosphate in the cytosol. Pyrimidine nucleoside phosphorylase pyrimidine nucleoside, encoded by MBLCLPDI_00119.
- PQQ (Pyrroloquinoline-quinone) oxidized form + Quinate → 3-Dehydroquinate + H+ + PQQ (pyrroloquinoline-quinone) reduced form in the cytosol. quinate dehydrogenase (pyrroloquinoline-quinone), encoded by MBLCLPDI_00177.
- ATP + Ribitol → ADP + H+ + D-Ribitol 5-phosphate in the cytosol. L-ribulokinase (ribitol), encoded by MBLCLPDI_00530.
- 0.66 ATP + 0.2 CTP + 0.32 GTP + 0.4 H2O + 0.22 UTP → 0.01 RNA biosynthesis lactis + 0.4 ADP + 0.4 H+ + 0.4 Phosphate + Diphosphate in the cytosol. RNA synthesis lactis specific, no gene assigned.
- Phosphate + Sucrose → D-Fructose + D-Glucose 1-phosphate in the cytosol. Sucrose phosphorylase, encoded by MBLCLPDI_01701.
- Co2+ + Dihydrosirohydrochlorin → cobalt-precorrin2 + 3 H+ in the cytosol. sirohydrochlorin cobaltochelatase, encoded by MBLCLPDI_01867.
- S-Adenosyl-L-methionine + cobalt-precorrin2 → S-Adenosyl-L-homocysteine + Cobalt-precorrin 3 + H+ in the cytosol. Precorrin-2 C20-methyltransferase, encoded by MBLCLPDI_01866.
- S-Adenosyl-L-methionine + Cobalt-precorrin 3 → S-Adenosyl-L-homocysteine + Cobalt-precorrin 4 in the cytosol. Precorrin-3B C17-methyltransferase (EC 2.1.1.131), encoded by MBLCLPDI_01870.
- S-Adenosyl-L-methionine + Cobalt-precorrin 4 → S-Adenosyl-L-homocysteine + Cobalt-precorrin 5 + H+ in the cytosol. Precorrin-4 C11-methyltransferase (EC 2.1.1.133), encoded by MBLCLPDI_01872.
- S-Adenosyl-L-methionine + Cobalt-precorrin 5 + H2O → Acetaldehyde + S-Adenosyl-L-homocysteine + Cobalt-precorrin 6 + H+ in the cytosol. Precorrin-6A synthase (deacetylating), encoded by MBLCLPDI_01871 or MBLCLPDI_01875.
- Cobalt-precorrin 6 + H+ + Nicotinamide adenine dinucleotide phosphate - reduced → Cobalt-dihydro-precorrin 6 + Nicotinamide adenine dinucleotide phosphate in the cytosol. Precorrin-6X reductase (EC 1.3.1.54), encoded by MBLCLPDI_01869.
- 2 S-Adenosyl-L-methionine + Cobalt-dihydro-precorrin 6 → 2 S-Adenosyl-L-homocysteine + CO2 + Cobalt-precorrin 8 + H+ in the cytosol. Precorrin-6Y C5,15-methyltransferase [decarboxylating] E.C. 2.1.1.132, encoded by MBLCLPDI_01874 or MBLCLPDI_01873.
- Cobalt-precorrin 8 → Cobyrinate in the cytosol. Precorrin-8X methylmutase (EC 5.4.1.2), encoded by MBLCLPDI_01876.
- 2 ATP + Cobyrinate + 2 L-Glutamine + 2 H2O → 2 ADP + Cob(II)yrinate a,c diamide + 2 L-Glutamate + 2 H+ + 2 Phosphate in the cytosol. Cobyrinic acid a,c-diamide synthase (EC 6.3.1.-), encoded by MBLCLPDI_01878.
- GTP + Thymidine → DTMP + GDP + H+ in the cytosol. Thymidine kinase GTPThymidine, encoded by MBLCLPDI_00500.
- 4-Methyl-2-oxopentanoate + L-Tyrosine ⇌ 3-(4-Hydroxyphenyl)pyruvate + L-Leucine in the cytosol. Aromatic amino acid aminotransferase tyrosine, encoded by MBLCLPDI_00832.
- (S)-3-Methyl-2-oxopentanoate + L-Tyrosine ⇌ 3-(4-Hydroxyphenyl)pyruvate + L-Isoleucine in the cytosol. Aromatic amino acid aminotransferase tyrosine, encoded by (MBLCLPDI_00832) or (MBLCLPDI_00048).
- Phenylpyruvate + L-Tyrosine ⇌ 3-(4-Hydroxyphenyl)pyruvate + L-Phenylalanine in the cytosol. Aromatic amino acid aminotransferase tyrosine, encoded by MBLCLPDI_00832.
- Indolepyruvate + L-Tyrosine ⇌ 3-(4-Hydroxyphenyl)pyruvate + L-Tryptophan in the cytosol. Aromatic amino acid aminotransferase tyrosine, encoded by (MBLCLPDI_00832) or (MBLCLPDI_00048).
- Indolepyruvate + L-Phenylalanine ⇌ Phenylpyruvate + L-Tryptophan in the cytosol. Aromatic amino acid aminotransferase phenylalanine, encoded by MBLCLPDI_00832.
- 4-Methyl-2-oxopentanoate + L-Phenylalanine ⇌ L-Leucine + Phenylpyruvate in the cytosol. Aromatic amino acid aminotransferase phenylalanine, encoded by MBLCLPDI_00832.
- 4-Methyl-2-oxopentanoate + L-Tryptophan ⇌ Indolepyruvate + L-Leucine in the cytosol. Aromatic amino acid aminotransferase tryptophan, encoded by MBLCLPDI_00832.
- (S)-3-Methyl-2-oxopentanoate + L-Tryptophan ⇌ L-Isoleucine + Indolepyruvate in the cytosol. Aromatic amino acid aminotransferase tryptophan, encoded by (MBLCLPDI_00832) or (MBLCLPDI_01335).
- (S)-3-Methyl-2-oxopentanoate + L-Phenylalanine ⇌ L-Isoleucine + Phenylpyruvate in the cytosol. Aromatic amino acid aminotransferase phenylalanine, encoded by (MBLCLPDI_00832) or (MBLCLPDI_00699).
- MPT synthase small subunit MoaD + ATP + L-Cysteine + H2O → MPT synthase sulfurylated small subunit (MoaD-SH) + AMP + Diphosphate + L-Serine in the cytosol. MoaD:cysteine sulfur transferase, encoded by (MBLCLPDI_00552 or MBLCLPDI_00685 or MBLCLPDI_00979 or MBLCLPDI_00553) or ((lp_1479_missing and MBLCLPDI_01104 and (MBLCLPDI_00553 and MBLCLPDI_00552)) or ((MBLCLPDI_00686 and MBLCLPDI_00685) and lp_1479_missing and MBLCLPDI_01104)).
- MPT synthase sulfurylated small subunit (MoaD-SH) + 1-deoxy-D-xylulose 5-phosphate + Glycine + Nicotinamide adenine dinucleotide phosphate → 4-Methyl-5-(2-phosphoethyl)-thiazole + MPT synthase small subunit MoaD + CO2 + 2 H2O + 2 H+ + Nicotinamide adenine dinucleotide phosphate - reduced in the cytosol. thiazole phosphate synthesis, encoded by MBLCLPDI_01681.